Pathway: Glutathione metabolism - Lysinibacillus sp. YS11
KEGG pathway lys00480
Organism: Lysinibacillus sp. YS11 (Prokaryotes > Bacteria > Bacilli > Lysinibacillus)
Genes are placed on KEGG's reference pathway by orthology. The organism may not use every step.
Class: Metabolism > Metabolism of other amino acids

[Reactions]
* 5-Oxoproline => L-Glutamate. ATP + 5-Oxoproline + 2 H2O <=> ADP + Orthophosphate + L-Glutamate (R00251, EC 3.5.2.9). Catalysed by 5-oxoprolinase (ATP-hydrolysing) subunit A: LBYS11_07580; 5-oxoprolinase (ATP-hydrolysing) subunit C: LBYS11_07575.
* Glutathione => Glutathione disulfide. Hydrogen peroxide + 2 Glutathione <=> Glutathione disulfide + 2 H2O (R00274, EC 1.11.1.9). Catalysed by glutathione peroxidase: LBYS11_21095, LBYS11_01080.
* Cys-Gly => Glycine + L-Cysteine. Cys-Gly + H2O <=> L-Cysteine + Glycine (R00899, EC 3.4.11.1). Catalysed by leucyl aminopeptidase: LBYS11_18105.
* R-S-Cysteinylglycine => S-Substituted L-cysteine + Glycine. R-S-Cysteinylglycine + H2O <=> S-Substituted L-cysteine + Glycine (R04951, EC 3.4.11.1). Catalysed by leucyl aminopeptidase: LBYS11_18105.
* NADP+ => NADPH. Isocitrate + NADP+ <=> 2-Oxoglutarate + CO2 + NADPH + H+ (R00267, EC 1.1.1.42). Catalysed by isocitrate dehydrogenase: LBYS11_16970.
* NADP+ => NADPH. 6-Phospho-D-gluconate + NADP+ <=> D-Ribulose 5-phosphate + CO2 + NADPH + H+ (R01528, EC 1.1.1.44). Catalysed by 6-phosphogluconate dehydrogenase: LBYS11_22740.
